# Porphyrin metabolism - Arthrobacter sp. QXT-31
KEGG pathway arq00860
Organism: Arthrobacter sp. QXT-31 (Prokaryotes > Bacteria > Actinomycetota > Arthrobacter)
The steps and any description are KEGG's general ones. This genome's genes are matched to them by orthology.
Class: Metabolism > Metabolism of cofactors and vitamins

Porphyrins are a group of chemical compounds with the backbone ring structure consisting of four linked pyrrole units. Metal complexes of porphyrins, as well as those of corrinoids with the one-carbon shorter ring structure, play important biological roles. They include iron-containing heme, magnesium-containing chlorophyll, nickel-containing coenzyme F430 and cobalt-containing cobamide (such as vitamin B12 coenzyme) as shown in this map.

## Siroheme biosynthesis, glutamyl-tRNA => siroheme (module M00846, complete in this genome)
Step 1: L-Glutamyl-tRNA(Glu) => (S)-4-Amino-5-oxopentanoate. L-Glutamyl-tRNA(Glu) + NADPH + H+ <=> (S)-4-Amino-5-oxopentanoate + tRNA(Glu) + NADP+ (R04109, EC 1.2.1.70). Catalysed by glutamyl-tRNA reductase: BWQ92_17530.
Step 2: (S)-4-Amino-5-oxopentanoate => 5-Aminolevulinate. 5-Aminolevulinate <=> (S)-4-Amino-5-oxopentanoate (R02272, EC 5.4.3.8). Catalysed by glutamate-1-semialdehyde 2,1-aminomutase: BWQ92_17585.
Step 3: 5-Aminolevulinate => Porphobilinogen. 2 5-Aminolevulinate <=> Porphobilinogen + 2 H2O (R00036, EC 4.2.1.24). Catalysed by porphobilinogen synthase: BWQ92_17575.
Step 4: Porphobilinogen => Hydroxymethylbilane. 4 Porphobilinogen + H2O <=> Hydroxymethylbilane + 4 Ammonia (R00084, EC 2.5.1.61). Catalysed by hydroxymethylbilane synthase: BWQ92_17565.
Step 5: Hydroxymethylbilane => Uroporphyrinogen III. Hydroxymethylbilane <=> Uroporphyrinogen III + H2O (R03165, EC 4.2.1.75). Catalysed by uroporphyrinogen-III synthase: BWQ92_03600, BWQ92_17570.
Step 6: Uroporphyrinogen III => Precorrin 2. 2 S-Adenosyl-L-methionine + Uroporphyrinogen III <=> 2 S-Adenosyl-L-homocysteine + Precorrin 2 (R03194, EC 2.1.1.107). Catalysed by uroporphyrin-III C-methyltransferase / precorrin-2 dehydrogenase / sirohydrochlorin ferrochelatase: BWQ92_15875; uroporphyrin-III C-methyltransferase: BWQ92_03595.
Step 7: Precorrin 2 => Sirohydrochlorin. Precorrin 2 + NAD+ <=> Sirohydrochlorin + NADH + H+ (R03947, EC 1.3.1.76). Catalysed by uroporphyrin-III C-methyltransferase / precorrin-2 dehydrogenase / sirohydrochlorin ferrochelatase: BWQ92_15875.
Step 8: Sirohydrochlorin => Siroheme. Siroheme + 2 H+ <=> Fe2+ + Sirohydrochlorin (R02864, EC 4.99.1.4). Catalysed by uroporphyrin-III C-methyltransferase / precorrin-2 dehydrogenase / sirohydrochlorin ferrochelatase: BWQ92_15875.

## Heme biosynthesis, plants and bacteria, glutamate => heme (module M00121, partly present)
Step 1: L-Glutamate => L-Glutamyl-tRNA(Glu). tRNA(Glu) + L-Glutamate + ATP <=> L-Glutamyl-tRNA(Glu) + Diphosphate + AMP (R05578, EC 6.1.1.17). Catalysed by glutamyl-tRNA synthetase: BWQ92_11220, BWQ92_18915.
Step 2: L-Glutamyl-tRNA(Glu) => (S)-4-Amino-5-oxopentanoate. Reaction R04109 (BWQ92_17530), as in step 1 of module M00846.
Step 3: (S)-4-Amino-5-oxopentanoate => 5-Aminolevulinate. Reaction R02272 (BWQ92_17585), as in step 2 of module M00846.
Step 4: 5-Aminolevulinate => Porphobilinogen. Reaction R00036 (BWQ92_17575), as in step 3 of module M00846.
Step 5: Porphobilinogen => Hydroxymethylbilane. Reaction R00084 (BWQ92_17565), as in step 4 of module M00846.
Step 6: Hydroxymethylbilane => Uroporphyrinogen III. Reaction R03165 (BWQ92_03600, BWQ92_17570), as in step 5 of module M00846.
Step 7: Uroporphyrinogen III => Coproporphyrinogen III. Uroporphyrinogen III <=> Coproporphyrinogen III + 4 CO2 (R03197, EC 4.1.1.37). Catalysed by uroporphyrinogen decarboxylase: BWQ92_17535.
Step 8: Coproporphyrinogen III => Protoporphyrinogen IX. Reaction R03220 or R06895. No gene is listed for this step.
Step 9: Protoporphyrinogen IX => Protoporphyrin. Protoporphyrinogen IX + 3 Oxygen <=> Protoporphyrin + 3 Hydrogen peroxide (R03222, EC 1.3.3.4). Catalysed by protoporphyrinogen/coproporphyrinogen III oxidase: BWQ92_17540, BWQ92_06255. Alternatively: Protoporphyrinogen IX + 3 Quinone <=> Protoporphyrin + 3 Hydroquinone (R09489, EC 1.3.5.3). Catalysed by menaquinone-dependent protoporphyrinogen oxidase: BWQ92_05310.
Step 10: Protoporphyrin => Heme. Protoporphyrin + Fe2+ <=> Heme + 2 H+ (R00310, EC 4.98.1.1). Catalysed by protoporphyrin/coproporphyrin ferrochelatase: BWQ92_17560.

## Heme biosynthesis, bacteria, glutamyl-tRNA => coproporphyrin III => heme (module M00926, partly present)
Step 1: L-Glutamyl-tRNA(Glu) => (S)-4-Amino-5-oxopentanoate. Reaction R04109 (BWQ92_17530), as in step 1 of module M00846.
Step 2: (S)-4-Amino-5-oxopentanoate => 5-Aminolevulinate. Reaction R02272 (BWQ92_17585), as in step 2 of module M00846.
Step 3: 5-Aminolevulinate => Porphobilinogen. Reaction R00036 (BWQ92_17575), as in step 3 of module M00846.
Step 4: Porphobilinogen => Hydroxymethylbilane. Reaction R00084 (BWQ92_17565), as in step 4 of module M00846.
Step 5: Hydroxymethylbilane => Uroporphyrinogen III. Reaction R03165 (BWQ92_03600, BWQ92_17570), as in step 5 of module M00846.
Step 6: Uroporphyrinogen III => Coproporphyrinogen III. Reaction R03197 (BWQ92_17535), as in step 7 of module M00121.
Step 7: Coproporphyrinogen III => Coproporphyrin III. Coproporphyrinogen III + 3 Oxygen <=> Coproporphyrin III + 3 Hydrogen peroxide (R04178, EC 1.3.3.15). Catalysed by protoporphyrinogen/coproporphyrinogen III oxidase: BWQ92_17540, BWQ92_06255.
Step 8: Coproporphyrin III => Fe-coproporphyrin III. Fe-coproporphyrin III + 2 H+ <=> Coproporphyrin III + Fe2+ (R11329, EC 4.99.1.9). Catalysed by protoporphyrin/coproporphyrin ferrochelatase: BWQ92_17560.
Step 9: Fe-coproporphyrin III => Heme. Reaction R11522. No gene is listed for this step.

## Further reactions
- Uroporphyrinogen I => Coproporphyrinogen I. Uroporphyrinogen I <=> Coproporphyrinogen I + 4 CO2 (R04972, EC 4.1.1.37). Catalysed by uroporphyrinogen decarboxylase: BWQ92_17535.
- Protoporphyrin => Magnesium protoporphyrin. ATP + Protoporphyrin + Magnesium cation + H2O <=> ADP + Orthophosphate + Magnesium protoporphyrin + 2 H+ (R03877, EC 6.6.1.1). Catalysed by magnesium chelatase subunit I: BWQ92_12990.
- Fe2+ => Fe3+. Oxygen + 4 Fe2+ + 4 H+ <=> 4 Fe3+ + 2 H2O (R00078, EC 1.16.3.1). Catalysed by bacterioferritin: BWQ92_05335; bacterioferritin B: BWQ92_12200.
- Heme => Heme O. Heme + H2O + trans,trans-Farnesyl diphosphate <=> Heme O + Diphosphate (R07411, EC 2.5.1.141). Catalysed by heme o synthase: BWQ92_21795.
- Heme O => Heme A. Heme O + H2O + 2 Acceptor <=> Heme A + 2 Reduced acceptor (R07412, EC 1.17.99.9). Catalysed by heme a synthase: BWQ92_21790.

## Modules complete in this genome
- Siroheme biosynthesis, glutamyl-tRNA => siroheme (M00846)
